Exchange and demand reactions in Nitrobacter winogradskyi
Subsystem of Nitrobacter_winogradskyi_Nb-255_SEED_model (chaplenf/microBiome-v3.4), a genome-scale metabolic model of Nitrobacter winogradskyi. It holds 43 reactions.

Boundary reactions, extracellular, both ways: Mg_Mg; Na+_Na; Zn2+; Co2+; Ca2+; H2O; Cu2+; Cd2+; CO2; Hg2+; Sulfate; K+; Ferrichrome; Cl-; Phosphate; Nitrite; fe3; Fe2+; Pb; Mn2+.
Boundary reactions, extracellular, closed by default: Urea; Thiamin; Taurine; butanesulfonate; methanesulfonate; GLUM; MOPS; Sulfoacetate; Isethionate; Spermidine; ethanesulfonate; Putrescine; L-Cysteate; hexanesulfonate; Nitrous oxide; N2.
Boundary reactions, extracellular, leaves the system: H+; Nitrate; Biomass.
Boundary reactions, periplasm, closed by default: Formate.
Boundary reactions, extracellular, enters the system: NH3; O2.
Boundary reactions, cytosol, enters the system: NH3.